One subsystem of ecModel_batch (SysBioChalmers/workshops), a genome-scale metabolic model of Saccharomyces cerevisiae S288C: 34 reactions and 4 genes.

reaction | equation | compartment | EC | gene rule | PMID
choline phosphate cytididyltransferase (No1) | choline phosphate + CTP + H+ + 8.3417e-06 prot_P13259 => CDP-choline + diphosphate | cytoplasm | - | PCT1 [YGR202C] | -
phosphoethanolamine cytidyltransferase (No1) | CTP + H+ + O-phosphoethanolamine + 0.00024155 prot_P33412 => CDP-ethanolamine + diphosphate | cytoplasm | - | ECT1 [YGR007W] | -
ethanolaminephosphotransferase (1-16:0, 2-16:1), ER membrane (No1) | diglyceride (1-16:0, 2-16:1) [endoplasmic reticulum membrane] + CDP-ethanolamine [endoplasmic reticulum membrane] + 0.0046975 prot_P22140 [cytoplasm] => H+ [endoplasmic reticulum membrane] + CMP [endoplasmic reticulum membrane] + phosphatidylethanolamine (1-16:0, 2-16:1) [endoplasmic reticulum membrane] | several | - | EPT1 [YHR123W] | -
ethanolaminephosphotransferase (1-16:1, 2-16:1), ER membrane (No1) | diglyceride (1-16:1, 2-16:1) [endoplasmic reticulum membrane] + CDP-ethanolamine [endoplasmic reticulum membrane] + 0.0046975 prot_P22140 [cytoplasm] => H+ [endoplasmic reticulum membrane] + CMP [endoplasmic reticulum membrane] + phosphatidylethanolamine (1-16:1, 2-16:1) [endoplasmic reticulum membrane] | several | - | EPT1 [YHR123W] | -
ethanolaminephosphotransferase (1-18:0, 2-16:1), ER membrane (No1) | diglyceride (1-18:0, 2-16:1) [endoplasmic reticulum membrane] + CDP-ethanolamine [endoplasmic reticulum membrane] + 0.0046975 prot_P22140 [cytoplasm] => H+ [endoplasmic reticulum membrane] + CMP [endoplasmic reticulum membrane] + phosphatidylethanolamine (1-18:0, 2-16:1) [endoplasmic reticulum membrane] | several | - | EPT1 [YHR123W] | -
ethanolaminephosphotransferase (1-18:1, 2-16:1), ER membrane (No1) | diglyceride (1-18:1, 2-16:1) [endoplasmic reticulum membrane] + CDP-ethanolamine [endoplasmic reticulum membrane] + 0.0046975 prot_P22140 [cytoplasm] => H+ [endoplasmic reticulum membrane] + CMP [endoplasmic reticulum membrane] + phosphatidylethanolamine (1-18:1, 2-16:1) [endoplasmic reticulum membrane] | several | - | EPT1 [YHR123W] | -
ethanolaminephosphotransferase (1-16:0, 2-18:1), ER membrane (No1) | diglyceride (1-16:0, 2-18:1) [endoplasmic reticulum membrane] + CDP-ethanolamine [endoplasmic reticulum membrane] + 0.0046975 prot_P22140 [cytoplasm] => H+ [endoplasmic reticulum membrane] + CMP [endoplasmic reticulum membrane] + phosphatidylethanolamine (1-16:0, 2-18:1) [endoplasmic reticulum membrane] | several | - | EPT1 [YHR123W] | -
ethanolaminephosphotransferase (1-16:1, 2-18:1), ER membrane (No1) | diglyceride (1-16:1, 2-18:1) [endoplasmic reticulum membrane] + CDP-ethanolamine [endoplasmic reticulum membrane] + 0.0046975 prot_P22140 [cytoplasm] => H+ [endoplasmic reticulum membrane] + CMP [endoplasmic reticulum membrane] + phosphatidylethanolamine (1-16:1, 2-18:1) [endoplasmic reticulum membrane] | several | - | EPT1 [YHR123W] | -
ethanolaminephosphotransferase (1-18:0, 2-18:1), ER membrane (No1) | diglyceride (1-18:0, 2-18:1) [endoplasmic reticulum membrane] + CDP-ethanolamine [endoplasmic reticulum membrane] + 0.0046975 prot_P22140 [cytoplasm] => H+ [endoplasmic reticulum membrane] + CMP [endoplasmic reticulum membrane] + phosphatidylethanolamine (1-18:0, 2-18:1) [endoplasmic reticulum membrane] | several | - | EPT1 [YHR123W] | -
ethanolaminephosphotransferase (1-18:1, 2-18:1), ER membrane (No1) | diglyceride (1-18:1, 2-18:1) [endoplasmic reticulum membrane] + CDP-ethanolamine [endoplasmic reticulum membrane] + 0.0046975 prot_P22140 [cytoplasm] => H+ [endoplasmic reticulum membrane] + CMP [endoplasmic reticulum membrane] + phosphatidylethanolamine (1-18:1, 2-18:1) [endoplasmic reticulum membrane] | several | - | EPT1 [YHR123W] | -
cholinephosphotransferase (1-16:0, 2-16:1), ER membrane (arm) | diglyceride (1-16:0, 2-16:1) + CDP-choline => pmet_r_2528 | endoplasmic reticulum membrane | - | EPT1 [YHR123W] or CPT1 [YNL130C] | -
cholinephosphotransferase (1-16:0, 2-16:1), ER membrane (No1) | 0.0046975 prot_P22140 [cytoplasm] + pmet_r_2528 [endoplasmic reticulum membrane] => H+ [endoplasmic reticulum membrane] + CMP [endoplasmic reticulum membrane] + phosphatidylcholine (1-16:0, 2-16:1) [endoplasmic reticulum membrane] | several | - | EPT1 [YHR123W] | -
cholinephosphotransferase (1-16:0, 2-16:1), ER membrane (No2) | pmet_r_2528 [endoplasmic reticulum membrane] + 0.99562 prot_P17898 [cytoplasm] => H+ [endoplasmic reticulum membrane] + CMP [endoplasmic reticulum membrane] + phosphatidylcholine (1-16:0, 2-16:1) [endoplasmic reticulum membrane] | several | - | CPT1 [YNL130C] | -
cholinephosphotransferase (1-16:1, 2-16:1), ER membrane (arm) | diglyceride (1-16:1, 2-16:1) + CDP-choline => pmet_r_2529 | endoplasmic reticulum membrane | - | EPT1 [YHR123W] or CPT1 [YNL130C] | -
cholinephosphotransferase (1-16:1, 2-16:1), ER membrane (No1) | 0.0046975 prot_P22140 [cytoplasm] + pmet_r_2529 [endoplasmic reticulum membrane] => H+ [endoplasmic reticulum membrane] + CMP [endoplasmic reticulum membrane] + phosphatidylcholine (1-16:1, 2-16:1) [endoplasmic reticulum membrane] | several | - | EPT1 [YHR123W] | -
cholinephosphotransferase (1-16:1, 2-16:1), ER membrane (No2) | 0.99562 prot_P17898 [cytoplasm] + pmet_r_2529 [endoplasmic reticulum membrane] => H+ [endoplasmic reticulum membrane] + CMP [endoplasmic reticulum membrane] + phosphatidylcholine (1-16:1, 2-16:1) [endoplasmic reticulum membrane] | several | - | CPT1 [YNL130C] | -
cholinephosphotransferase (1-18:0, 2-16:1), ER membrane (arm) | diglyceride (1-18:0, 2-16:1) + CDP-choline => pmet_r_2530 | endoplasmic reticulum membrane | - | EPT1 [YHR123W] or CPT1 [YNL130C] | -
cholinephosphotransferase (1-18:0, 2-16:1), ER membrane (No1) | 0.0046975 prot_P22140 [cytoplasm] + pmet_r_2530 [endoplasmic reticulum membrane] => H+ [endoplasmic reticulum membrane] + CMP [endoplasmic reticulum membrane] + phosphatidylcholine (1-18:0, 2-16:1) [endoplasmic reticulum membrane] | several | - | EPT1 [YHR123W] | -
cholinephosphotransferase (1-18:0, 2-16:1), ER membrane (No2) | 0.99562 prot_P17898 [cytoplasm] + pmet_r_2530 [endoplasmic reticulum membrane] => H+ [endoplasmic reticulum membrane] + CMP [endoplasmic reticulum membrane] + phosphatidylcholine (1-18:0, 2-16:1) [endoplasmic reticulum membrane] | several | - | CPT1 [YNL130C] | -
cholinephosphotransferase (1-18:1, 2-16:1), ER membrane (arm) | diglyceride (1-18:1, 2-16:1) + CDP-choline => pmet_r_2531 | endoplasmic reticulum membrane | - | EPT1 [YHR123W] or CPT1 [YNL130C] | -
cholinephosphotransferase (1-18:1, 2-16:1), ER membrane (No1) | 0.0046975 prot_P22140 [cytoplasm] + pmet_r_2531 [endoplasmic reticulum membrane] => H+ [endoplasmic reticulum membrane] + CMP [endoplasmic reticulum membrane] + phosphatidylcholine (1-18:1, 2-16:1) [endoplasmic reticulum membrane] | several | - | EPT1 [YHR123W] | -
cholinephosphotransferase (1-18:1, 2-16:1), ER membrane (No2) | 0.99562 prot_P17898 [cytoplasm] + pmet_r_2531 [endoplasmic reticulum membrane] => H+ [endoplasmic reticulum membrane] + CMP [endoplasmic reticulum membrane] + phosphatidylcholine (1-18:1, 2-16:1) [endoplasmic reticulum membrane] | several | - | CPT1 [YNL130C] | -
cholinephosphotransferase (1-16:0, 2-18:1), ER membrane (arm) | diglyceride (1-16:0, 2-18:1) + CDP-choline => pmet_r_2532 | endoplasmic reticulum membrane | - | EPT1 [YHR123W] or CPT1 [YNL130C] | -
cholinephosphotransferase (1-16:0, 2-18:1), ER membrane (No1) | 0.0046975 prot_P22140 [cytoplasm] + pmet_r_2532 [endoplasmic reticulum membrane] => H+ [endoplasmic reticulum membrane] + CMP [endoplasmic reticulum membrane] + phosphatidylcholine (1-16:0, 2-18:1) [endoplasmic reticulum membrane] | several | - | EPT1 [YHR123W] | -
cholinephosphotransferase (1-16:0, 2-18:1), ER membrane (No2) | 0.99562 prot_P17898 [cytoplasm] + pmet_r_2532 [endoplasmic reticulum membrane] => H+ [endoplasmic reticulum membrane] + CMP [endoplasmic reticulum membrane] + phosphatidylcholine (1-16:0, 2-18:1) [endoplasmic reticulum membrane] | several | - | CPT1 [YNL130C] | -
cholinephosphotransferase (1-16:1, 2-18:1), ER membrane (arm) | diglyceride (1-16:1, 2-18:1) + CDP-choline => pmet_r_2533 | endoplasmic reticulum membrane | - | EPT1 [YHR123W] or CPT1 [YNL130C] | -
cholinephosphotransferase (1-16:1, 2-18:1), ER membrane (No1) | 0.0046975 prot_P22140 [cytoplasm] + pmet_r_2533 [endoplasmic reticulum membrane] => H+ [endoplasmic reticulum membrane] + CMP [endoplasmic reticulum membrane] + phosphatidylcholine (1-16:1, 2-18:1) [endoplasmic reticulum membrane] | several | - | EPT1 [YHR123W] | -
cholinephosphotransferase (1-16:1, 2-18:1), ER membrane (No2) | 0.99562 prot_P17898 [cytoplasm] + pmet_r_2533 [endoplasmic reticulum membrane] => H+ [endoplasmic reticulum membrane] + CMP [endoplasmic reticulum membrane] + phosphatidylcholine (1-16:1, 2-18:1) [endoplasmic reticulum membrane] | several | - | CPT1 [YNL130C] | -
cholinephosphotransferase (1-18:0, 2-18:1), ER membrane (arm) | diglyceride (1-18:0, 2-18:1) + CDP-choline => pmet_r_2534 | endoplasmic reticulum membrane | - | EPT1 [YHR123W] or CPT1 [YNL130C] | -
cholinephosphotransferase (1-18:0, 2-18:1), ER membrane (No1) | 0.0046975 prot_P22140 [cytoplasm] + pmet_r_2534 [endoplasmic reticulum membrane] => H+ [endoplasmic reticulum membrane] + CMP [endoplasmic reticulum membrane] + phosphatidylcholine (1-18:0, 2-18:1) [endoplasmic reticulum membrane] | several | - | EPT1 [YHR123W] | -
cholinephosphotransferase (1-18:0, 2-18:1), ER membrane (No2) | 0.99562 prot_P17898 [cytoplasm] + pmet_r_2534 [endoplasmic reticulum membrane] => H+ [endoplasmic reticulum membrane] + CMP [endoplasmic reticulum membrane] + phosphatidylcholine (1-18:0, 2-18:1) [endoplasmic reticulum membrane] | several | - | CPT1 [YNL130C] | -
cholinephosphotransferase (1-18:1, 2-18:1), ER membrane (arm) | diglyceride (1-18:1, 2-18:1) + CDP-choline => pmet_r_2535 | endoplasmic reticulum membrane | - | EPT1 [YHR123W] or CPT1 [YNL130C] | -
cholinephosphotransferase (1-18:1, 2-18:1), ER membrane (No1) | 0.0046975 prot_P22140 [cytoplasm] + pmet_r_2535 [endoplasmic reticulum membrane] => H+ [endoplasmic reticulum membrane] + CMP [endoplasmic reticulum membrane] + phosphatidylcholine (1-18:1, 2-18:1) [endoplasmic reticulum membrane] | several | - | EPT1 [YHR123W] | -
cholinephosphotransferase (1-18:1, 2-18:1), ER membrane (No2) | 0.99562 prot_P17898 [cytoplasm] + pmet_r_2535 [endoplasmic reticulum membrane] => H+ [endoplasmic reticulum membrane] + CMP [endoplasmic reticulum membrane] + phosphatidylcholine (1-18:1, 2-18:1) [endoplasmic reticulum membrane] | several | - | CPT1 [YNL130C] | -

Genes: PCT1, ECT1, EPT1, CPT1

Subsystem: Phosphonate and phosphinate metabolism